One subsystem of filtered-Reactions.tbl (DriesClose/Validation-PaRMMoSaHN), a genome-scale metabolic model of an organism or community that the file does not name: 17 reactions and 6 genes.

reaction | equation | compartment | EC | gene rule | PMID
ATP:pyruvate,phosphate phosphotransferase | Pyruvate + ATP + Phosphate -> 2 H+ + AMP + PPi + Phosphoenolpyruvate | cytosol | 2.7.9.1 | OCPOBL_02705 | -
acetyl-CoA:oxaloacetate C-acetyltransferase (thioester-hydrolysing) | H2O + Acetyl-CoA + Oxaloacetate -> H+ + CoA + Citrate | cytosol | 2.3.3.3, 2.3.3.16, 2.3.3.1, 4.1.3.7 | OCPOBL_08480 | -
citrate hydroxymutase | Citrate <-> Isocitrate | cytosol | 4.2.1.3, 4.2.1.4 | OCPOBL_09740 or OCPOBL_16570 | -
Isocitrate:NADP+ oxidoreductase (decarboxylating) | NADP + Isocitrate -> CO2 + 2-Oxoglutarate + NADPH | cytosol | 1.1.1.42 | OCPOBL_08470 | -
L-Glutamate:ferredoxin oxidoreductase (transaminating) | 2 H+ + 2-Oxoglutarate + L-Glutamine + 2 Reducedferredoxin -> 2 L-Glutamate + 2 Oxidizedferredoxin | cytosol | 1.4.7.1 | OCPOBL_18780 | -
Isocitrate:NADP+ oxidoreductase (decarboxylating) | NADP + Isocitrate <-> H+ + NADPH + Oxalosuccinate | cytosol | 1.1.1.42 | OCPOBL_08470 | -
oxalosuccinate carboxy-lyase (2-oxoglutarate-forming) | H+ + Oxalosuccinate -> CO2 + 2-Oxoglutarate | cytosol | 1.1.1.42 | OCPOBL_08470 | -
Isocitrate:NADP+ oxidoreductase | NADP + D-threo-Isocitric acid <-> H+ + NADPH + Oxalosuccinate | cytosol | 1.1.1.42 | OCPOBL_08470 | -
Isocitrate:NADP+ oxidoreductase | NADP + D-erythro-Isocitric acid <-> H+ + NADPH + Oxalosuccinate | cytosol | 1.1.1.42 | OCPOBL_08470 | -
isocitrate hydro-lyase (cis-aconitate-forming) | Isocitrate <-> H2O + cis-Aconitate | cytosol | 4.2.1.3, 4.2.1.4 | OCPOBL_09740 or OCPOBL_16570 | -
citrate hydro-lyase (cis-aconitate-forming) | Citrate <-> H2O + cis-Aconitate | cytosol | 4.2.1.3, 4.2.1.4 | OCPOBL_09740 or OCPOBL_16570 | -
isocitrate hydro-lyase (cis-aconitate-forming) | D-threo-Isocitric acid <-> H2O + cis-Aconitate | cytosol | 4.2.1.3, 4.2.1.4 | OCPOBL_09740 or OCPOBL_16570 | -
isocitrate hydro-lyase (cis-aconitate-forming) | D-erythro-Isocitric acid <-> H2O + cis-Aconitate | cytosol | 4.2.1.3, 4.2.1.4 | OCPOBL_09740 or OCPOBL_16570 | -
citrate hydroxymutase | Citrate <-> D-threo-Isocitric acid | cytosol | 4.2.1.3, 4.2.1.4 | OCPOBL_09740 or OCPOBL_16570 | -
Isocitrate:NADP+ oxidoreductase (decarboxylating) | NADP + D-threo-Isocitric acid -> CO2 + 2-Oxoglutarate + NADPH | cytosol | 1.1.1.42 | OCPOBL_08470 | -
citrate hydroxymutase | Citrate <-> D-erythro-Isocitric acid | cytosol | 4.2.1.3, 4.2.1.4 | OCPOBL_09740 or OCPOBL_16570 | -
Isocitrate:NADP+ oxidoreductase (decarboxylating) | NADP + D-erythro-Isocitric acid -> CO2 + 2-Oxoglutarate + NADPH | cytosol | 1.1.1.42 | OCPOBL_08470 | -

Subsystem: L-glutamine biosynthesis III